Cysteine and methionine metabolism in Pseudoflavonifractor sp. An176
Subsystem of 1965572.0 (lanl/friendlyNets), a genome-scale metabolic model of Pseudoflavonifractor sp. An176. It holds 14 reactions and 14 genes.
The model file names no subsystems; reactions are grouped by the subsystem or pathway that their identifiers have in BiGG, VMH, KEGG or MetaCyc, so a group may be only a fragment of its pathway.

- Acetyl-CoA + L-Serine → CoA + O-Acetyl-L-serine in the cytosol. acetyl-CoA:L-serine O-acetyltransferase (EC 2.3.1.30), encoded by WP_087229210.1.
- H2S + O-Acetyl-L-serine → Acetate + L-Cysteine in the cytosol. O3-acetyl-L-serine:hydrogen-sulfide 2-amino-2-carboxyethyltransferase (EC 2.5.1.47, 2.5.1.65), encoded by WP_087233465.1.
- 2-Oxoglutarate + L-Cysteine ⇌ Mercaptopyruvate + L-Glutamate in the cytosol. L-Cysteine:2-oxoglutarate aminotransferase (EC 2.6.1.1, 2.6.1.3), encoded by WP_158096750.1 or WP_204221565.1 or WP_087232817.1 or WP_087230109.1.
- L-Cysteine + O-Succinyl-L-homoserine ⇌ (2R)-2-azaniumyl-4-{[(2R)-2-azaniumyl-2-carboxylatoethyl]sulfanyl}butanoate + Succinate + H+ in the cytosol. O-Succinyl-L-homoserine succinate-lyase (adding cysteine) (EC 2.5.1.48, 4.2.99.9), encoded by WP_087230981.1.
- O-Acetyl-L-homoserine + H2S2O3 + trdrd → Acetate + H+ + Sulfite + Homocysteine + trdox in the cytosol. O-acetyl-L-homoserine acetate-lyase (L-homocysteine forming), encoded by WP_087230981.1.
- Homocysteine + 5-Methyltetrahydrofolate ⇌ L-Methionine + Tetrahydrofolate in the cytosol. 5-Methyltetrahydrofolate:L-homocysteine S-methyltransferase (EC 2.1.1.13), encoded by WP_143482312.1 or WP_143482380.1 or WP_275532694.1.
- H2O + ATP + L-Methionine → S-Adenosyl-L-methionine + Phosphate + PPi + H+ in the cytosol. ATP:L-methionine S-adenosyltransferase (EC 2.5.1.6), encoded by WP_087229160.1.
- S-Adenosyl-homocysteine + H2O ⇌ Adenine + S-Ribosylhomocysteine in the cytosol. S-Adenosyl-L-homocysteine homocysteinylribohydrolase (EC 3.2.2.9), encoded by WP_087233323.1.
- 5-Methylthioadenosine + H2O ⇌ Adenine + 5-Methylthio-D-ribose in the cytosol. Methylthioadenosine methylthioribohydrolase (EC 3.2.2.16, 3.2.2.9), encoded by WP_087233323.1 and WP_087233323.1.
- H2S + O-Acetyl-L-homoserine → Acetate + Homocysteine in the cytosol. O-acetyl-L-homoserine:hydrogen sulfide S-(3-amino-3-carboxypropyl)transferase (EC 2.5.1.49, 4.2.99.10), encoded by WP_087230981.1.
- S-Adenosylmethioninamine + Putrescine → H+ + 5-Methylthioadenosine + Spermidine in the cytosol. S-Adenosylmethioninamine:putrescine 3-aminopropyltransferase (EC 2.5.1.16), encoded by WP_087234448.1.
- Succinyl-CoA + L-Homoserine → CoA + O-Succinyl-L-homoserine in the cytosol. Succinyl-CoA:L-homoserine O-succinyltransferase (EC 2.3.1.46), encoded by WP_087230757.1.
- O-Succinyl-L-homoserine + H2S → Succinate + Homocysteine in the cytosol. O4-succinyl-L-homoserine:hydrogen sulfide S-(3-amino-3-carboxypropyl)transferase (EC 2.5.1.-, 2.5.1.48), encoded by WP_087230981.1.
- H2O + S-Adenosyl-homocysteine → Homocysteine + Adenosine in the cytosol. S-Adenosyl-L-homocysteine hydrolase (EC 3.3.1.1), no gene assigned.